PlantCoreMetabolism v1.3.0 (cropsinsilico/tissue-specific-FBA-models): glyoxylatecycle
Organism: Zea mays
12 reactions and 30 genes.

1. ACONITATEDEHYDR-RXN:Aconitate hydratase (ACONITATEDEHYDR_RXN_c), EC 4.2.1.3
   Citrate <-> CIS-ACONITATE + H2O  (cytoplasm)
   Genes: Zm00001d049409 or Zm00001d024952 or Zm00001d027558 or Zm00001d035277 or Zm00001d032214 or Zm00001d015497 or Zm00001d048358 or Zm00001d004564 or Zm00001d040769 or Zm00001d006476 or Zm00001d024869 or Zm00001d020428

2. ACONITATEHYDR-RXN:NIL (ACONITATEHYDR_RXN_c), EC 4.2.1.3
   CIS-ACONITATE + H2O <-> THREO-DS-ISO-CITRATE  (cytoplasm)
   Genes: Zm00001d004564 or Zm00001d024952 or Zm00001d015497 or Zm00001d032214 or Zm00001d024869 or Zm00001d006476 or Zm00001d049409 or Zm00001d035277 or Zm00001d027558 or Zm00001d020428 or Zm00001d040769 or Zm00001d048358

3. ISOCIT-CLEAV-RXN:Isocitrate lyase (ISOCIT_CLEAV_RXN_x), EC 4.1.3.1
   THREO-DS-ISO-CITRATE -> Succinate + Glyoxalate  (peroxisome)
   Genes: Zm00001d021666

4. MALSYN-RXN:NIL (MALSYN_RXN_x), EC 2.3.3.9
   H2O + Glyoxalate + ACETYL-COA -> L-Malate + CO-A + H+  (peroxisome)
   Genes: Zm00001d003247

5. MALATE-DEH-RXN:Malate dehydrogenase (MALATE_DEH_RXN_x), EC 1.1.1.37
   L-Malate + NAD <-> NADH + H+ + OXALACETIC_ACID  (peroxisome)
   Genes: Zm00001d014030 or Zm00001d039089 or Zm00001d034241 or Zm00001d050409 or Zm00001d009640 or Zm00001d032695 or Zm00001d032187 or Zm00001d041243 or Zm00001d044042 or Zm00001d022229 or Zm00001d002741 or Zm00001d019330

6. CITSYN-RXN:Citrate (si)-synthase (CITSYN_RXN_x), EC 2.3.3.1
   OXALACETIC_ACID + H2O + ACETYL-COA -> CO-A + H+ + Citrate  (peroxisome)
   Genes: Zm00001d053684 or Zm00001d016248 or Zm00001d015856 or Zm00001d053685

7. MALATE-DEH-RXN:Malate dehydrogenase (MALATE_DEH_RXN_c), EC 1.1.1.37
   L-Malate + NAD <-> H+ + OXALACETIC_ACID + NADH  (cytoplasm)
   Genes: Zm00001d014030 or Zm00001d039089 or Zm00001d034241 or Zm00001d050409 or Zm00001d009640 or Zm00001d032695 or Zm00001d032187 or Zm00001d041243 or Zm00001d044042 or Zm00001d022229 or Zm00001d002741 or Zm00001d019330

8. MALATE-DEH-RXN:Malate dehydrogenase (MALATE_DEH_RXN_p), EC 1.1.1.37
   L-Malate + NAD <-> H+ + OXALACETIC_ACID + NADH  (plastid)
   Genes: Zm00001d014030 or Zm00001d039089 or Zm00001d034241 or Zm00001d050409 or Zm00001d009640 or Zm00001d032695 or Zm00001d032187 or Zm00001d041243 or Zm00001d044042 or Zm00001d022229 or Zm00001d002741 or Zm00001d019330

9. MALATE-DEH-RXN:Malate dehydrogenase (MALATE_DEH_RXN_m), EC 1.1.1.37
   L-Malate + NAD <-> NADH + OXALACETIC_ACID + H+  (mitochondrion)
   Genes: Zm00001d014030 or Zm00001d039089 or Zm00001d034241 or Zm00001d050409 or Zm00001d009640 or Zm00001d032695 or Zm00001d032187 or Zm00001d041243 or Zm00001d044042 or Zm00001d022229 or Zm00001d002741 or Zm00001d019330

10. CITSYN-RXN:Citrate (si)-synthase (CITSYN_RXN_m), EC 2.3.3.1
   H2O + OXALACETIC_ACID + ACETYL-COA -> CO-A + Citrate + H+  (mitochondrion)
   Genes: Zm00001d053684 or Zm00001d016248 or Zm00001d015856 or Zm00001d053685

11. ACONITATEDEHYDR-RXN:Aconitate hydratase (ACONITATEDEHYDR_RXN_m), EC 4.2.1.3
   Citrate <-> CIS-ACONITATE + H2O  (mitochondrion)
   Genes: Zm00001d049409 or Zm00001d024952 or Zm00001d027558 or Zm00001d035277 or Zm00001d032214 or Zm00001d015497 or Zm00001d048358 or Zm00001d004564 or Zm00001d040769 or Zm00001d006476 or Zm00001d024869 or Zm00001d020428

12. ACONITATEHYDR-RXN:NIL (ACONITATEHYDR_RXN_m), EC 4.2.1.3
   CIS-ACONITATE + H2O <-> THREO-DS-ISO-CITRATE  (mitochondrion)
   Genes: Zm00001d004564 or Zm00001d024952 or Zm00001d015497 or Zm00001d032214 or Zm00001d024869 or Zm00001d006476 or Zm00001d049409 or Zm00001d035277 or Zm00001d027558 or Zm00001d020428 or Zm00001d040769 or Zm00001d048358